Biosynthesis of nucleotide sugars - Vanessa cardui (painted lady)
KEGG pathway vcd01250
Organism: Vanessa cardui (painted lady) (Eukaryotes > Animals > Insects > Lepidoptera)
The steps and any description are KEGG's general ones. This genome's genes are matched to them by orthology.
Class: Pathway map

UDP-GlcNAc biosynthesis, eukaryotes, Fru-6P => UDP-GlcNAc (module M00892, complete in this genome):
(1) D-Fructose 6-phosphate => D-Glucosamine 6-phosphate. L-Glutamine + D-Fructose 6-phosphate <=> L-Glutamate + D-Glucosamine 6-phosphate (R00768, EC 2.6.1.16). Catalysed by glutamine---fructose-6-phosphate transaminase (isomerizing): 124540809.
(2) D-Glucosamine 6-phosphate => N-Acetyl-D-glucosamine 6-phosphate. Acetyl-CoA + D-Glucosamine 6-phosphate <=> CoA + N-Acetyl-D-glucosamine 6-phosphate (R02058, EC 2.3.1.4). Catalysed by glucosamine-phosphate N-acetyltransferase: Gnpnat (124538199).
(3) N-Acetyl-D-glucosamine 6-phosphate <=> N-Acetyl-alpha-D-glucosamine 1-phosphate (R08193, EC 5.4.2.3). Catalysed by phosphoacetylglucosamine mutase: nst (124539656).
(4) N-Acetyl-alpha-D-glucosamine 1-phosphate => UDP-N-acetyl-alpha-D-glucosamine. UTP + N-Acetyl-alpha-D-glucosamine 1-phosphate <=> Diphosphate + UDP-N-acetyl-alpha-D-glucosamine (R00416, EC 2.7.7.23). Catalysed by UDP-N-acetylglucosamine/UDP-N-acetylgalactosamine diphosphorylase: mmy (124542127).

UDP-Glc biosynthesis, Glc => UDP-Glc (module M00549, complete in this genome):
(1) alpha-D-Glucose => alpha-D-Glucose 6-phosphate. ATP + alpha-D-Glucose <=> ADP + alpha-D-Glucose 6-phosphate (R01786, EC 2.7.1.1). Catalysed by hexokinase: LOC124540415 (124540415), Hex-A (124543824).
(2) alpha-D-Glucose 6-phosphate => D-Glucose 1-phosphate. D-Glucose 1-phosphate <=> alpha-D-Glucose 6-phosphate (R00959, EC 5.4.2.2). Catalysed by phosphoglucomutase: Pgm1 (124536849); phosphoglucomutase / phosphopentomutase: Pgm2a (124531883).
(3) D-Glucose 1-phosphate => UDP-glucose. UTP + D-Glucose 1-phosphate <=> Diphosphate + UDP-glucose (R00289, EC 2.7.7.9). Catalysed by UTP--glucose-1-phosphate uridylyltransferase: UGP (124538839).

GDP-Man biosynthesis, Man => GDP-Man (module M01015, complete in this genome):
(1) D-Mannose => D-Mannose 6-phosphate. ATP + D-Mannose <=> ADP + D-Mannose 6-phosphate (R01326, EC 2.7.1.1). Catalysed by hexokinase: LOC124540415, Hex-A.
(2) D-Mannose 6-phosphate <=> D-Mannose 1-phosphate (R01818, EC 5.4.2.8). Catalysed by phosphomannomutase: Pmm2 (124544565).
(3) D-Mannose 1-phosphate => GDP-mannose. GTP + D-Mannose 1-phosphate <=> Diphosphate + GDP-mannose (R00885, EC 2.7.7.13). Catalysed by mannose-1-phosphate guanylyltransferase: Gmppb (124538824), Gmppa (124540043).

UDP-Gal biosynthesis, Gal => UDP-Gal (module M00554, complete in this genome):
(1) alpha-D-Galactose => alpha-D-Galactose 1-phosphate. ATP + alpha-D-Galactose <=> ADP + alpha-D-Galactose 1-phosphate (R01092, EC 2.7.1.6). Catalysed by galactokinase: 124529940.
(2) alpha-D-Galactose 1-phosphate => UDP-alpha-D-galactose. UDP-glucose + alpha-D-Galactose 1-phosphate <=> D-Glucose 1-phosphate + UDP-alpha-D-galactose (R00955, EC 2.7.7.12). Catalysed by UDPglucose--hexose-1-phosphate uridylyltransferase: Galt (124542186).

GDP-L-Fuc biosynthesis, GDP-Man => GDP-L-Fuc (module M01016, complete in this genome):
(1) GDP-mannose => GDP-4-dehydro-6-deoxy-D-mannose. GDP-mannose <=> GDP-4-dehydro-6-deoxy-D-mannose + H2O (R00888, EC 4.2.1.47). Catalysed by GDPmannose 4,6-dehydratase: Gmd (124535713).
(2) GDP-4-dehydro-6-deoxy-D-mannose => GDP-L-fucose. GDP-L-fucose + NADP+ <=> GDP-4-dehydro-6-deoxy-D-mannose + NADPH + H+ (R05692, EC 1.1.1.271). Catalysed by GDP-L-fucose synthase: Gmer (124535116).

UDP-Xyl/L-Ara biosynthesis, UDP-Glc => UDP-Xyl => UDP-L-Ala (module M00997, partly present):
(1) UDP-glucose => UDP-glucuronate. UDP-glucose + H2O + 2 NAD+ <=> UDP-glucuronate + 2 NADH + 2 H+ (R00286, EC 1.1.1.22). Catalysed by UDPglucose 6-dehydrogenase: sgl (124541472).
(2) UDP-glucuronate => UDP-D-xylose. UDP-glucuronate <=> UDP-D-xylose + CO2 (R01384, EC 4.1.1.35). Catalysed by UDP-glucuronate decarboxylase: Uxs (124537213).
(3) UDP-D-xylose <=> UDP-L-arabinose. Reaction R01473. No gene is listed for this step.

Further reactions:
* N-Acetyl-D-mannosamine 6-phosphate => N-Acetylneuraminate 9-phosphate. N-Acetylneuraminate 9-phosphate + Orthophosphate <=> N-Acetyl-D-mannosamine 6-phosphate + Phosphoenolpyruvate + H2O (R04435, EC 2.5.1.56, 2.5.1.57). Catalysed by sialic acid synthase: NANS (124533422).
* N-Acetylneuraminate 9-phosphate => N-Acetylneuraminate. N-Acetylneuraminate 9-phosphate + H2O <=> N-Acetylneuraminate + Orthophosphate (R01805, EC 3.1.3.29). Catalysed by N-acylneuraminate-9-phosphatase: 124538394.
* D-Fructose 6-phosphate <=> D-Mannose 6-phosphate. D-Mannose 6-phosphate <=> D-Fructose 6-phosphate (R00772, EC 5.3.1.8). Catalysed by mannose-6-phosphate isomerase: Mpi (124535299).
* N-Acetyl-alpha-D-galactosamine 1-phosphate => UDP-N-acetyl-D-galactosamine. UTP + N-Acetyl-alpha-D-galactosamine 1-phosphate <=> Diphosphate + UDP-N-acetyl-D-galactosamine (R10183, EC 2.7.7.83). Catalysed by UDP-N-acetylglucosamine/UDP-N-acetylgalactosamine diphosphorylase: mmy.
* D-Mannose 6-phosphate => 3-Deoxy-D-glycero-D-galacto-non-2-ulopyranosonate 9-phosphate. Phosphoenolpyruvate + D-Mannose 6-phosphate + H2O <=> 3-Deoxy-D-glycero-D-galacto-non-2-ulopyranosonate 9-phosphate + Orthophosphate (R11439, EC 2.5.1.132). Catalysed by sialic acid synthase: NANS.
* myo-Inositol => D-Glucuronate. myo-Inositol + Oxygen <=> D-Glucuronate + H2O (R01184, EC 1.13.99.1). Catalysed by inositol oxygenase: 124532904, 124533169.
* N-Acetyl-D-glucosamine => N-Acetyl-D-glucosamine 6-phosphate. ATP + N-Acetyl-D-glucosamine <=> ADP + N-Acetyl-D-glucosamine 6-phosphate (R01201, EC 2.7.1.59). Catalysed by N-acetylglucosamine kinase: 124539738.
* UDP-glucose <=> UDP-alpha-D-galactose (R00291, EC 5.1.3.2). Catalysed by UDP-glucose 4-epimerase: LOC124537517 (124537517), Gale (124540184).
* alpha-D-Glucose 6-phosphate <=> D-Fructose 6-phosphate (R13199, EC 5.3.1.9). Catalysed by glucose-6-phosphate isomerase: Pgi (124539973).
* D-Fructose => D-Fructose 6-phosphate. ATP + D-Fructose <=> ADP + D-Fructose 6-phosphate (R00760, EC 2.7.1.1). Catalysed by hexokinase: LOC124540415, Hex-A.
* D-Glucosamine => D-Glucosamine 6-phosphate. ATP + D-Glucosamine <=> ADP + D-Glucosamine 6-phosphate (R01961, EC 2.7.1.1). Catalysed by hexokinase: LOC124540415, Hex-A.
* N-Acetyl-D-galactosamine => N-Acetyl-alpha-D-galactosamine 1-phosphate. N-Acetyl-D-galactosamine + ATP <=> N-Acetyl-alpha-D-galactosamine 1-phosphate + ADP (R08967, EC 2.7.1.157). Catalysed by N-acetylgalactosamine kinase: Galk (124531900).

Modules complete in this genome:
* UDP-Glc biosynthesis, Glc => UDP-Glc (M00549)
* UDP-Gal biosynthesis, Gal => UDP-Gal (M00554)
* UDP-GlcNAc biosynthesis, eukaryotes, Fru-6P => UDP-GlcNAc (M00892)
* GDP-L-Fuc biosynthesis, GDP-Man => GDP-L-Fuc (M01016)
* UDP-GlcNAc biosynthesis, GlcNAc => UDP-GlcNAc (M01003)
* GDP-Man biosynthesis, Man => GDP-Man (M01015)
* GDP-Man biosynthesis, Fru-6P => GDP-Man (M01000)
